1308.0 (lanl/friendlyNets): Porphyrin and chlorophyll metabolism
Organism: Streptococcus thermophilus
16 reactions and 2 genes.
The model file names no subsystems; reactions are grouped by the subsystem or pathway that their identifiers have in BiGG, VMH, KEGG or MetaCyc, so a group may be only a fragment of its pathway.

1. protoheme ferro-lyase (protoporphyrin-forming), EC 4.99.1.1
   Protoporphyrin + Fe2+ ⇌ Heme + 2 H+  (cytosol)
   Genes: QYK22185.1

2. ATP:cobinamide Cobeta-adenosyltransferase, EC 2.5.1.17
   ATP + H+ + Cobinamide → Triphosphate + Adenosyl cobinamide  (cytosol)

3. rxn04413, EC 2.7.1.156
   Adenosyl cobinamide + GTP → GDP + H+ + Adenosyl cobinamide phosphate  (cytosol)

4. Adenosyl cobinamide phosphate guanyltransferase, EC 2.7.7.62
   Adenosyl cobinamide phosphate + GTP → Adenosylcobinamide-GDP + PPi + H+  (cytosol)

5. Adenosylcobalamin 5'-phosphate synthase, EC 2.7.8.26
   alpha-Ribazole + Adenosylcobinamide-GDP → H+ + GMP + Calomide  (cytosol)

6. Nicotinate-nucleotide:dimethylbenzimidazole phospho-D-ribosyltransferase, EC 2.4.2.21
   Nicotinate ribonucleotide + Dimethylbenzimidazole → H+ + Niacin + alpha-Ribazole 5'-phosphate  (cytosol)

7. alpha-ribazole 5-phosphate phosphatase, EC 3.1.3.73
   alpha-Ribazole 5'-phosphate + H2O → alpha-Ribazole + Phosphate  (cytosol)

8. L-Glutamate:tRNA(Glu) ligase (AMP-forming), EC 6.1.1.17, 6.1.1.24
   tRNA-Glu + ATP + L-Glutamate → L-Glutamyl-tRNA-Glu + PPi + AMP + H+  (cytosol)
   Genes: QYK21246.1 or QYK21246.1

9. L-glutamate-semialdehyde: NADP+ oxidoreductase(L-glutamyl-tRNA(Glu)-forming), EC 1.2.1.70
   NADPH + H+ + L-Glutamyl-tRNA-Glu → NADP + L-Glutamate1-semialdehyde + tRNA-Glu  (cytosol)

10. (S)-4-Amino-5-oxopentanoate 4,5-aminomutase, EC 5.4.3.8
   L-Glutamate1-semialdehyde → 5-Aminolevulinate  (cytosol)

11. 5-aminolevulinate hydro-lyase (adding 5-aminolevulinate and cyclizing; porphobilinogen-forming), EC 4.2.1.24
   2 5-Aminolevulinate → 2 H2O + H+ + Porphobilinogen  (cytosol)

12. porphobilinogen:(4-[2-carboxyethyl]-3-[carboxymethyl]pyrrol-2-yl)methyltransferase (hydrolysing), EC 2.5.1.61, 4.3.1.8
   4 Porphobilinogen + H2O → Hydroxymethylbilane + 4 NH3  (cytosol)

13. Hydroxymethylbilane hydro-lyase(cyclizing), EC 4.2.1.75
   Hydroxymethylbilane → UroporphyrinogenIII + H2O  (cytosol)

14. S-Adenosyl-L-methionine:uroporphyrin-III C-methyltransferase, EC 2.1.1.107
   2 S-Adenosyl-L-methionine + UroporphyrinogenIII → 2 S-Adenosyl-homocysteine + H+ + Precorrin 2  (cytosol)

15. S-Adenosyl-L-methionine:uroporphyrin-III C-methyltransferase, EC 1.3.1.76
   Precorrin 2 + NAD → Sirohydrochlorin + NADH + 2 H+  (cytosol)

16. S-Adenosyl-L-methionine:uroporphyrin-III C-methyltransferase, EC 4.99.1.4
   Sirohydrochlorin + Fe2+ → 2 H+ + Siroheme  (cytosol)

Genes: QYK21246.1, QYK22185.1